Cardiolipin Biosynthesis CL(18:1(9Z)/16:1(9Z)/18:1(9Z)/20:4(5Z,8Z,11Z,14Z)) (SMP0094397, PW095418)

Organism: Rattus norvegicus
Category: Metabolic

Summary:
Cardiolipin (CL) is an important component of the inner mitochondrial membrane where it constitutes about 20% of the total lipid composition. It is essential for the optimal function of numerous enzymes that are involved in mitochondrial energy metabolism (Wikipedia). Cardiolipin biosynthesis occurs mainly in the mitochondria, but there also exists an alternative synthesis route for CDP-diacylglycerol that takes place in the endoplasmic reticulum. This second route may supplement this pathway. All membrane-localized enzymes are coloured dark green in the image. First, dihydroxyacetone phosphate (or glycerone phosphate) from glycolysis is used by the cytosolic enzyme glycerol-3-phosphate dehydrogenase [NAD(+)] to synthesize sn-glycerol 3-phosphate. Second, the mitochondrial outer membrane enzyme glycerol-3-phosphate acyltransferase esterifies an acyl-group to the sn-1 position of sn-glycerol 3-phosphate to form 1-acyl-sn-glycerol 3-phosphate (lysophosphatidic acid or LPA). Third, the enzyme 1-acyl-sn-glycerol-3-phosphate acyltransferase converts LPA into phosphatidic acid (PA or 1,2-diacyl-sn-glycerol 3-phosphate) by esterifying an acyl-group to the sn-2 position of the glycerol backbone. PA is then transferred to the inner mitochondrial membrane to continue cardiolipin synthesis. Fourth, magnesium-dependent phosphatidate cytidylyltransferase catalyzes the conversion of PA into CDP-diacylglycerol. Fifth, CDP-diacylglycerol--glycerol-3-phosphate 3-phosphatidyltransferase synthesizes phosphatidylglycerophosphate (PGP). Sixth, phosphatidylglycerophosphatase and protein-tyrosine phosphatase dephosphorylates PGP to form phosphatidylglycerol (PG). Last, cardiolipin synthase catalyzes the synthesis of cardiolipin by transferring a phosphatidyl group from a second CDP-diacylglycerol to PG. It requires a divalent metal cation cofactor.

Proteins:
Phosphatidate cytidylyltransferase (Cds2, G3V8W2); Phosphatidylglycerophosphatase and protein-tyrosine phosphatase 1 (Ptpmt1, G3V7B6); CDP-diacylglycerol--glycerol-3-phosphate 3-phosphatidyltransferase (Pgs1, D4A5W8); Cardiolipin synthase (CMP-forming) (Crls1, Q5U2V5); Glycerol-3-phosphate dehydrogenase [NAD(+)] (Gpd1l, D3ZAP9); Glycerol-3-phosphate acyltransferase 2, mitochondrial (Gpat2, D3ZI76); 1-acylglycerol-3-phosphate O-acyltransferase 1

Metabolites:
CDP-DG(18:1(9Z)/16:1(9Z)); CDP-DG(18:1(9Z)/20:4(5Z,8Z,11Z,14Z)); CL(18:1(9Z)/16:1(9Z)/18:1(9Z)/20:4(5Z,8Z,11Z,14Z)); Coenzyme A; Cytidine monophosphate; Cytidine triphosphate; Dihydroxyacetone phosphate; Glycerol 3-phosphate; Hydrogen Ion; LPA(18:1(9Z)/0:0); NAD; NADH; Oleoyl-CoA; PA(18:1(9Z)/16:1(9Z)); PG(18:1(9Z)/16:1(9Z)); PGP(18:1(9Z)/16:1(9Z)); Palmitoleyl-CoA; Phosphate; Pyrophosphate; Water

Reactions:
1. NADH + Dihydroxyacetone phosphate + Hydrogen Ion => NAD + Glycerol 3-phosphate; enzyme: Glycerol-3-phosphate dehydrogenase [NAD(+)], cytoplasmic (Gpd1l)
2. Oleoyl-CoA + Glycerol 3-phosphate => Coenzyme A + LPA(18:1(9Z)/0:0); enzyme: Glycerol-3-phosphate acyltransferase 2, mitochondrial (Gpat2)
3. LPA(18:1(9Z)/0:0) + Palmitoleyl-CoA => Coenzyme A + PA(18:1(9Z)/16:1(9Z)); enzyme: 1-acylglycerol-3-phosphate O-acyltransferase 1
4. Transport: PA(18:1(9Z)/16:1(9Z)) [Mitochondrial Outer Membrane] => PA(18:1(9Z)/16:1(9Z)) [Mitochondrial Inner Membrane]
5. PA(18:1(9Z)/16:1(9Z)) + Cytidine triphosphate => CDP-DG(18:1(9Z)/16:1(9Z)) + Pyrophosphate; enzyme: Phosphatidate cytidylyltransferase (Cds2); EC 2.7.7.41
6. CDP-DG(18:1(9Z)/16:1(9Z)) + Glycerol 3-phosphate => Cytidine monophosphate + PGP(18:1(9Z)/16:1(9Z)); enzyme: CDP-diacylglycerol--glycerol-3-phosphate 3-phosphatidyltransferase (Pgs1); EC 2.7.8.5
7. PGP(18:1(9Z)/16:1(9Z)) + Water => PG(18:1(9Z)/16:1(9Z)) + Phosphate; enzyme: Phosphatidylglycerophosphatase and protein-tyrosine phosphatase 1 (Ptpmt1)
8. CDP-DG(18:1(9Z)/20:4(5Z,8Z,11Z,14Z)) + PG(18:1(9Z)/16:1(9Z)) => Cytidine monophosphate + CL(18:1(9Z)/16:1(9Z)/18:1(9Z)/20:4(5Z,8Z,11Z,14Z)); enzyme: Cardiolipin synthase (CMP-forming) (Crls1)

Linked pathways:
Glycolysis via Dihydroxyacetone phosphate